Glyoxylate and dicarboxylate metabolism - Pedobacter sp. FW305-3-2-15-E-R2A2
KEGG pathway pedf00630
Organism: Pedobacter sp. FW305-3-2-15-E-R2A2 (Prokaryotes > Bacteria > Bacteroidota > Pedobacter)
Projected from a reference pathway through KEGG orthologs, so not all of it need apply to this organism.
Only part of this genome's gene assignments is listed here.
Class: Metabolism > Carbohydrate metabolism

Reactions
* Acetyl-CoA => Acetoacetyl-CoA. 2 Acetyl-CoA <=> CoA + Acetoacetyl-CoA (R00238, EC 2.3.1.9). Catalysed by acetyl-CoA C-acetyltransferase: AAFF35_07980.
* Glycine => Ammonia. Glycine + Tetrahydrofolate + NAD+ <=> 5,10-Methylenetetrahydrofolate + Ammonia + CO2 + NADH + H+ (R01221, EC 1.4.1.27). Catalysed by dihydrolipoyl dehydrogenase: lpdA (AAFF35_00950), lpdA (AAFF35_06250); glycine cleavage system T protein (aminomethyltransferase): gcvT (AAFF35_27005).
* Hydroxypyruvate <=> 2-Hydroxy-3-oxopropanoate (R01394, EC 5.3.1.22). Catalysed by hydroxypyruvate isomerase: AAFF35_24185.
* Acetate => Acetyl-CoA. ATP + Acetate + CoA <=> AMP + Diphosphate + Acetyl-CoA (R00235, EC 6.2.1.1). Catalysed by acetyl-CoA synthetase: acs (AAFF35_01985).
